# Lipopolysaccharide Biosynthesis (SMP0417623)

Organism: Escherichia coli O113:H21
Category: Metabolite Pathway / Metabolic

## Summary
E. coli lipid A is synthesized on the cytoplasmic surface of the inner membrane. Starting with either the fructose 6-phosphate produced by glycolysis and pyruvate dehydrogenase or obtained from the interaction with D-fructose interacting with a mannose PTS permease. Fructose 6-phosphate interacts with L-glutamine through a D-fructose-6-phosphate aminotransferase resulting into a L-glutamic acid and a glucosamine 6-phosphate. The latter compound is isomerized through a phosphoglucosamine mutase resulting a glucosamine 1-phosphate. This compound is acetylated, interacting with acetyl-CoA through a bifunctional protein glmU resulting in a Coenzyme A, hydrogen ion and N-acetyl-glucosamine 1-phosphate. The latter interacts with UTP and hydrogen ion through the bifunctional protein glmU resulting in a pyrophosphate and a UDP-N-acetylglucosamine. UDP-N-acetylglucosamine iinteracts with (3R)-3-hydroxymyristoyl-[acp] through an UDP-N-acetylglucosamine acyltransferase resulting in a holo-[acp] and a UDP-3-O[(3R)-3-hydroxymyristoyl]-N-acetyl-alpha-D-glucosamine. The latter continues and reacts with water through UDP-3-O-acyl-N-acetylglucosamine deacetylase resulting in an acetic acid and UDP-3-O-(3-hydroxymyristoyl)-α-D-glucosamine. The latter compound interacts with (3R)-3-hydroxymyristoyl-[acp] through UDP-3-O-(R-3-hydroxymyristoyl)-glucosamine N-acyltransferase releasing a hydrogen ion, a holo-acp and UDP-2-N,3-O-bis[(3R)-3-hydroxytetradecanoyl]-α-D-glucosamine. The latter compound is hydrolase by interacting with water and a UDP-2,3-diacylglucosamine hydrolase resulting in UMP, hydrogen ion and 2,3-bis[(3R)-3-hydroxymyristoyl]-α-D-glucosaminyl 1-phosphate. The latter interacts with a UDP-2-N,3-O-bis[(3R)-3-hydroxytetradecanoyl]-α-D-glucosamine through a lipid A disaccharide synthase resulting in a release of UDP, hydrogen ion and a lipid A disaccharide. The lipid A disaccharide is phosphorylated by an ATP mediated tetraacyldisaccharide 4'-kinase resulting in the release of hydrogen ion and lipid IVA. A D-ribulose 5-phosphate is isomerized with D-arabinose 5-phosphate isomerase 2 resulting in a D-arabinose 5-phosphate. D-arabinose 5-phosphate interacts with water and phosphoenolpyruvic acid through a 3-deoxy-D-manno-octulosonate 8-phosphate synthase resulting in the release of phosphate and 3-deoxy-D-manno-octulosonate 8-phosphate. This compound interacts with water through a 3-deoxy-D-manno-octulosonate 8-phosphate phosphatase thus releasing a phosphate and a 3-deoxy-D-manno-octulosonate. The latter compound interacts with CTP through a 3-deoxy-D-manno-octulosonate cytidylyltransferase resulting in a pyrophosphate and CMP-3-deoxy-α-D-manno-octulosonate. CMP-3-deoxy-α-D-manno-octulosonate and lipid IVA interact with each other through a KDO transferase resulting in CMP, hydrogen ion and alpha-Kdo-(2-->6)-lipid IVA. The latter compound reacts with CMP-3-deoxy-α-D-manno-octulosonate through a KDO transferase resulting in a CMP, hydrogen ion, and a a-Kdo-(2->4)-a-Kdo-(2->6)-lipid IVA. The latter compound can either react with a palmitoleoyl-acp through a palmitoleoyl acyltransferase resulting in the release of a holo-acyl carriere protein and a Kdo2-palmitoleoyl-lipid IVa which in turn reacts with a myristoyl-acp through a myristoyl-acp dependent acyltransferase resulting in a release of a holo-acp and a Kdo2-lipid A, cold adapted, or it can interact with a dodecanoyl-[acp] lauroyl acyltransferase resulting in a holo-[acp] and a (KDO)2-(lauroyl)-lipid IVA. The latter compound reacts with a myristoyl-[acp] through a myristoyl-acyl carrier protein (ACP)-dependent acyltransferase resulting in a holo-[acp], (KDO)2-lipid A. The latter compound reacts with ADP-L-glycero-beta-D-manno-heptose through ADP-heptose:LPS heptosyltransferase I resulting hydrogen ion, ADP, heptosyl-KDO2-lipid A. The latter compound interacts with ADP-L-glycero-beta-D-manno-heptose through ADP-heptose:LPS heptosyltransferase II resulting in ADP, hydrogen ion and (heptosyl)2-Kdo2-lipid A. The latter compound UDP-glucose interacts with (heptosyl)2-Kdo2-lipid A resulting in UDP, hydrogen ion and glucosyl-(heptosyl)2-Kdo2-lipid A. Glucosyl-(heptosyl)2-Kdo2-lipid A (Escherichia coli) is phosphorylated through an ATP-mediated lipopolysaccharide core heptose (I) kinase resulting in ADP, hydrogen ion and glucosyl-(heptosyl)2-Kdo2-lipid A-phosphate. The latter compound interacts with ADP-L-glycero-beta-D-manno-heptose through a lipopolysaccharide core heptosyl transferase III resulting in ADP, hydrogen ion, and glucosyl-(heptosyl)3-Kdo2-lipid A-phosphate. The latter compound is phosphorylated through an ATP-driven lipopolysaccharide core heptose (II) kinase resulting in ADP, hydrogen ion and glucosyl-(heptosyl)3-Kdo2-lipid A-bisphosphate. The latter compound interacts with UDP-alpha-D-galactose through a UDP-D-galactose:(glucosyl)lipopolysaccharide-1,6-D-galactosyltransferase resulting in a UDP, a hydrogen ion and a galactosyl-glucosyl-(heptosyl)3-Kdo2-lipid A-bisphosphate. The latter compound interacts with UDP-glucose through a (glucosyl)LPS α-1,3-glucosyltransferase resulting in a hydrogen ion, a UDP and galactosyl-(glucosyl)2-(heptosyl)3-Kdo2-lipid A-bisphosphate. This compound then interacts with UDP-glucose through a UDP-glucose:(glucosyl)LPS α-1,2-glucosyltransferase resulting in UDP, a hydrogen ion and galactosyl-(glucosyl)3-(heptosyl)3-Kdo2-lipid A-bisphosphate. This compound then interacts with ADP-L-glycero-beta-D-manno-heptose through a lipopolysaccharide core biosynthesis; heptosyl transferase IV; probably hexose transferase resulting in a Lipid A-core. A lipid A-core is then exported into the periplasmic space by a lipopolysaccharide ABC transporter. The lipid A-core is then flipped to the outer surface of the inner membrane by the ATP-binding cassette (ABC) transporter, MsbA. An additional integral membrane protein, YhjD, has recently been implicated in LPS export across the IM. The smallest LPS derivative that supports viability in E. coli is lipid IVA. However, it requires mutations in either MsbA or YhjD, to suppress the normally lethal consequence of an incomplete lipid A . Recent studies with deletion mutants implicate the periplasmic protein LptA, the cytosolic protein LptB, and the IM proteins LptC, LptF, and LptG in the subsequent transport of nascent LPS to the outer membrane (OM), where the LptD/LptE complex flips LPS to the outer surface.

## References
PMID 2824434